One subsystem of SRR9220267.asm1 (Gibbons-Lab/2021_microbiome_course_data), a genome-scale metabolic model of an organism or community that the file does not name: 282 reactions and 12 genes (part 1 of 2).
The model file names no subsystems; reactions are grouped by the subsystem or pathway that their identifiers have in BiGG, VMH, KEGG or MetaCyc, so a group may be only a fragment of its pathway.

1. (R)-Propane-1,2-diol transport via diffusion (extracellular to periplasm)
   (R)-Propane-1,2-diol [extracellular space] <-> (R)-Propane-1,2-diol [periplasm]
   Genes: k141_153_25 or k141_23_21 or k141_240_20 or k141_263_1
   MetaNetX MNXR94683

2. (S)-Propane-1,2-diol transport via diffusion (extracellular to periplasm)
   (S)-Propane-1,2-diol [extracellular space] <-> (S)-Propane-1,2-diol [periplasm]
   Genes: k141_153_25 or k141_23_21 or k141_240_20 or k141_263_1
   MetaNetX MNXR94684

3. 23cAMP transport via diffusion (extracellular to periplasm)
   2',3'-Cyclic AMP [extracellular space] <-> 2',3'-Cyclic AMP [periplasm]
   Genes: k141_152_68 or k141_153_25 or k141_23_21 or k141_240_20 or k141_263_1
   MetaNetX MNXR94718

4. 23cCMP transport via diffusion (extracellular to periplasm)
   2',3'-Cyclic CMP [extracellular space] <-> 2',3'-Cyclic CMP [periplasm]
   Genes: k141_152_68 or k141_153_25 or k141_23_21 or k141_240_20 or k141_263_1
   MetaNetX MNXR94720

5. 23cGMP transport via diffusion (extracellular to periplasm)
   2',3'-Cyclic GMP [extracellular space] <-> 2',3'-Cyclic GMP [periplasm]
   Genes: k141_152_68 or k141_153_25 or k141_23_21 or k141_240_20 or k141_263_1
   MetaNetX MNXR94721

6. 23cUMP transport via diffusion (extracellular to periplasm)
   2',3'-Cyclic UMP [extracellular space] <-> 2',3'-Cyclic UMP [periplasm]
   Genes: k141_152_68 or k141_153_25 or k141_23_21 or k141_240_20 or k141_263_1
   MetaNetX MNXR94726

7. 2,3-diaminopropionate transport via diffusion
   2,3-diaminopropionate [extracellular space] <-> 2,3-diaminopropionate [periplasm]
   Genes: k141_152_68 or k141_153_25 or k141_23_21 or k141_240_20 or k141_263_1
   MetaNetX MNXR94728

8. Meso-2,6-Diaminoheptanedioate transport via diffusion (extracellular to periplasm)
   Meso-2,6-Diaminoheptanedioate [extracellular space] <-> Meso-2,6-Diaminoheptanedioate [periplasm]
   Genes: k141_152_68 or k141_153_25 or k141_23_21 or k141_240_20 or k141_263_1
   MetaNetX MNXR94741

9. D Glycerate 2 phosphate transport via diffusion extracellular to periplasm
   D-Glycerate 2-phosphate [extracellular space] <-> D-Glycerate 2-phosphate [periplasm]
   Genes: k141_153_25 or k141_23_21 or k141_240_20 or k141_263_1
   MetaNetX MNXR94826

10. Dihydroxyphenylacetaldehyde transport via diffusion (extracellular to periplasm)
   3,4-Dihydroxyphenylacetaldehyde [extracellular space] <-> 3,4-Dihydroxyphenylacetaldehyde [periplasm]
   Genes: k141_152_68 or k141_153_25 or k141_23_21 or k141_240_20 or k141_263_1
   MetaNetX MNXR94848

11. 3AMP transport via diffusion (extracellular to periplasm)
   3 AMP [extracellular space] <-> 3 AMP [periplasm]
   Genes: k141_152_68 or k141_153_25 or k141_23_21 or k141_240_20 or k141_263_1
   MetaNetX MNXR94857

12. 3CMP transport via diffusion (extracellular to periplasm)
   3 CMP [extracellular space] <-> 3 CMP [periplasm]
   Genes: k141_152_68 or k141_153_25 or k141_23_21 or k141_240_20 or k141_263_1
   MetaNetX MNXR94861

13. 3GMP transport via diffusion (extracellular to periplasm)
   Guanosine 3 phosphate [extracellular space] <-> Guanosine 3 phosphate [periplasm]
   Genes: k141_152_68 or k141_153_25 or k141_23_21 or k141_240_20 or k141_263_1
   MetaNetX MNXR94868

14. LalaDgluMdap (tripeptide) transport via diffusion (extracellular to periplasm)
   L-alanine-D-glutamate-meso-2,6-diaminoheptanedioate [extracellular space] <-> L-alanine-D-glutamate-meso-2,6-diaminoheptanedioate [periplasm]
   Genes: k141_152_68 or k141_153_25 or k141_23_21 or k141_240_20 or k141_263_1
   MetaNetX MNXR94971

15. 3 Phospho D glycerate transport via diffusion extracellular to periplasm
   3-Phospho-D-glycerate [extracellular space] <-> 3-Phospho-D-glycerate [periplasm]
   Genes: k141_153_25 or k141_23_21 or k141_240_20 or k141_263_1
   MetaNetX MNXR94974

16. 3UMP transport via diffusion (extracellular to periplasm)
   3 UMP [extracellular space] <-> 3 UMP [periplasm]
   Genes: k141_152_68 or k141_153_25 or k141_23_21 or k141_240_20 or k141_263_1
   MetaNetX MNXR94983

17. 3 hydroxyphenylacetic acid transport via diffusion extracellular to periplasm
   3 Hydroxyphenylacetic acid C8H8O3 [extracellular space] <-> 3 Hydroxyphenylacetic acid C8H8O3 [periplasm]
   Genes: k141_153_25 or k141_23_21 or k141_240_20 or k141_263_1
   MetaNetX MNXR94986

18. 4-hydroxyphenylacetaldehyde transport via diffusion (extracellular to periplasm)
   4-Hydroxyphenylacetaldehyde [extracellular space] <-> 4-Hydroxyphenylacetaldehyde [periplasm]
   Genes: k141_152_68 or k141_153_25 or k141_23_21 or k141_240_20 or k141_263_1
   MetaNetX MNXR95017

19. LalaDgluMdapDala (pentapeptide) transport via diffusion (extracellular to periplasm)
   L-alanine-D-glutamate-meso-2,6-diaminoheptanedioate-D-alanine [extracellular space] <-> L-alanine-D-glutamate-meso-2,6-diaminoheptanedioate-D-alanine [periplasm]
   Genes: k141_152_68 or k141_153_25 or k141_23_21 or k141_240_20 or k141_263_1
   MetaNetX MNXR95051

20. 4 hydroxyphenylacetate transport via diffusion extracellular to periplasm
   4 Hydroxyphenylacetic acid C8H8O3 [extracellular space] <-> 4 Hydroxyphenylacetic acid C8H8O3 [periplasm]
   Genes: k141_153_25 or k141_23_21 or k141_240_20 or k141_263_1
   Rhea 33175, 33176; MetaNetX MNXR137954

21. 5-Dehydro-D-gluconate transport via diffusion (extracellular to periplasm)
   5-Dehydro-D-gluconate [extracellular space] <-> 5-Dehydro-D-gluconate [periplasm]
   Genes: k141_152_68 or k141_153_25 or k141_23_21 or k141_240_20 or k141_263_1
   MetaNetX MNXR95067

22. 5-Methylthio-D-ribose transport via proton diffusion (extracellular to periplasm)
   5-Methylthio-D-ribose [extracellular space] <-> 5-Methylthio-D-ribose [periplasm]
   Genes: k141_153_25 or k141_23_21 or k141_240_20 or k141_263_1
   Rhea 34955, 34956; MetaNetX MNXR95091

23. 4-aminobutyrate transport via diffusion (extracellular to periplasm)
   4-Aminobutanoate [extracellular space] <-> 4-Aminobutanoate [periplasm]
   Genes: k141_152_68 or k141_153_25 or k141_23_21 or k141_240_20 or k141_263_1
   Rhea 35035, 35036; MetaNetX MNXR94993

24. Acetoacetate transport via diffusion (extracellular to periplasm)
   Acetoacetate [extracellular space] <-> Acetoacetate [periplasm]
   Genes: k141_153_25 or k141_23_21 or k141_240_20 or k141_263_1
   Rhea 29751, 29752; MetaNetX MNXR95208

25. Acetaldehyde transport via diffusion (extracellular to periplasm)
   Acetaldehyde [extracellular space] <-> Acetaldehyde [periplasm]
   Genes: k141_152_68 or k141_153_25 or k141_23_21 or k141_240_20 or k141_263_1
   MetaNetX MNXR95212

26. N-acetyl-D-galactosamine 1-phosphate transport via diffusion (extracellular to periplasm)
   N-Acetyl-D-galactosamine 1-phosphate [extracellular space] <-> N-Acetyl-D-galactosamine 1-phosphate [periplasm]
   Genes: k141_152_68 or k141_153_25 or k141_23_21 or k141_240_20 or k141_263_1
   MetaNetX MNXR95234

27. N-acetyl-D-galactosamine transport via diffusion (extracellular to periplasm)
   N-Acetyl-D-galactosamine [extracellular space] <-> N-Acetyl-D-galactosamine [periplasm]
   Genes: k141_152_68 or k141_153_25 or k141_23_21 or k141_240_20 or k141_263_1
   MetaNetX MNXR95244

28. N-acetyl-D-glucosamine 1-phosphate transport via diffusion (extracellular to periplasm)
   N-Acetyl-D-glucosamine 1-phosphate [extracellular space] <-> N-Acetyl-D-glucosamine 1-phosphate [periplasm]
   Genes: k141_152_68 or k141_153_25 or k141_23_21 or k141_240_20 or k141_263_1
   MetaNetX MNXR95246

29. N-Acetyl-D-glucosamine transport via diffusion (extracellular to periplasm)
   N-Acetyl-D-glucosamine [extracellular space] <-> N-Acetyl-D-glucosamine [periplasm]
   Genes: k141_152_68 or k141_153_25 or k141_23_21 or k141_240_20 or k141_263_1
   MetaNetX MNXR95252

30. N-acetyl-D-mannosamine transport via diffusion (extracellular to periplasm)
   N-Acetyl-D-mannosamine [extracellular space] <-> N-Acetyl-D-mannosamine [periplasm]
   Genes: k141_152_68 or k141_153_25 or k141_23_21 or k141_240_20 or k141_263_1
   MetaNetX MNXR95277

31. N-acetylmuramate transport via diffusion (extracellular to periplasm)
   N-Acetylmuramate [extracellular space] -> N-Acetylmuramate [periplasm]
   Genes: k141_152_68 or k141_153_25 or k141_23_21 or k141_240_20 or k141_263_1
   MetaNetX MNXR95279

32. Cisaconitat transport via diffusion extracellular to periplasm
   Cis-Aconitate [extracellular space] <-> Cis-Aconitate [periplasm]
   Genes: k141_153_25 or k141_23_21 or k141_240_20 or k141_263_1
   MetaNetX MNXR95381

33. O-Acetyl-L-serine transport via diffusion (extracellular to periplasm)
   O-Acetyl-L-serine [extracellular space] <-> O-Acetyl-L-serine [periplasm]
   Genes: k141_152_68 or k141_153_25 or k141_23_21 or k141_240_20 or k141_263_1
   Rhea 29659, 29660; MetaNetX MNXR95416

34. Acetate transport via diffusion (extracellular to periplasm)
   Acetate [extracellular space] <-> Acetate [periplasm]
   Genes: k141_152_68 or k141_153_25 or k141_23_21 or k141_240_20 or k141_263_1
   Rhea 27814, 27815; MetaNetX MNXR95431

35. Adenine transport via diffusion (extracellular to periplasm)
   Adenine [extracellular space] <-> Adenine [periplasm]
   Genes: k141_152_68 or k141_153_25 or k141_23_21 or k141_240_20 or k141_263_1
   MetaNetX MNXR95445

36. AEP transport via diffusion extracellular to periplasm
   2-Aminoethylphosphonate [extracellular space] <-> 2-Aminoethylphosphonate [periplasm]
   Genes: k141_153_25 or k141_23_21 or k141_240_20 or k141_263_1
   MetaNetX MNXR95499

37. Agmatine transport via diffusion (extracellular to periplasm)
   Agmatine [extracellular space] <-> Agmatine [periplasm]
   Genes: k141_152_68 or k141_153_25 or k141_23_21 or k141_240_20 or k141_263_1
   MetaNetX MNXR95556

38. Aminoimidazole riboside transport via diffusion extracellular to periplasm
   Aminoimidazole-riboside [extracellular space] <-> Aminoimidazole-riboside [periplasm]
   Genes: k141_153_25 or k141_23_21 or k141_240_20 or k141_263_1
   MetaNetX MNXR95648

39. Alpha-ketoglutarate transport via diffusion (extracellular to periplasm)
   2-Oxoglutarate [extracellular space] <-> 2-Oxoglutarate [periplasm]
   Genes: k141_152_68 or k141_153_25 or k141_23_21 or k141_240_20 or k141_263_1
   MetaNetX MNXR95663

40. D-alanyl-D-alanine (DalaDala) transport via diffusion (extracellular to periplasm)
   D-Alanyl-D-alanine [extracellular space] <-> D-Alanyl-D-alanine [periplasm]
   Genes: k141_152_68 or k141_153_25 or k141_23_21 or k141_240_20 or k141_263_1
   MetaNetX MNXR95679

41. L-alanine transport via diffusion (extracellular to periplasm)
   L-Alanine [extracellular space] <-> L-Alanine [periplasm]
   Genes: k141_152_68 or k141_153_25 or k141_23_21 or k141_240_20 or k141_263_1
   MetaNetX MNXR95706

42. Allantoin transport via diffusion (extracellular to periplasm)
   Allantoin [extracellular space] <-> Allantoin [periplasm]
   Genes: k141_153_25 or k141_23_21 or k141_240_20 or k141_263_1
   MetaNetX MNXR95771

43. Allose transport via diffusion (extracellular to periplasm)
   D-Allose [extracellular space] <-> D-Allose [periplasm]
   Genes: k141_152_68 or k141_153_25 or k141_23_21 or k141_240_20 or k141_263_1
   MetaNetX MNXR95776

44. AMP transport via diffusion (extracellular to periplasm)
   AMP [extracellular space] <-> AMP [periplasm]
   Genes: k141_152_68 or k141_153_25 or k141_23_21 or k141_240_20 or k141_263_1
   MetaNetX MNXR95830

45. GlcNAc-anhMurNAc transport via diffusion (extracellular to periplasm)
   N-Acetyl-D-glucosamine(anhydrous)N-Acetylmuramic acid [extracellular space] <-> N-Acetyl-D-glucosamine(anhydrous)N-Acetylmuramic acid [periplasm]
   Genes: k141_152_68 or k141_153_25 or k141_23_21 or k141_240_20 or k141_263_1
   MetaNetX MNXR95839

46. Arbutin transport via diffusion (extracellular to periplasm)
   Arbutin [extracellular space] -> Arbutin [periplasm]
   Genes: k141_153_25 or k141_23_21 or k141_240_20 or k141_263_1
   Rhea 35023, 35024; MetaNetX MNXR95933

47. L-arabinose transport via diffusion (extracellular to periplasm)
   L-Arabinose [extracellular space] <-> L-Arabinose [periplasm]
   Genes: k141_152_68 or k141_153_25 or k141_23_21 or k141_240_20 or k141_263_1
   MetaNetX MNXR95913

48. L-arginine transport via diffusion (extracellular to periplasm)
   L-Arginine [extracellular space] <-> L-Arginine [periplasm]
   Genes: k141_152_68 or k141_153_25 or k141_23_21 or k141_240_20 or k141_263_1
   Rhea 32143, 32144; MetaNetX MNXR95951

49. L-ascorbate transport via diffusion (extracellular to periplasm)
   L-Ascorbate [extracellular space] <-> L-Ascorbate [periplasm]
   Genes: k141_152_68 or k141_153_25 or k141_23_21 or k141_240_20 or k141_263_1
   MetaNetX MNXR138070

50. L-asparagine transport via diffusion (extracellular to periplasm)
   L-Asparagine [extracellular space] <-> L-Asparagine [periplasm]
   Genes: k141_152_68 or k141_153_25 or k141_23_21 or k141_240_20 or k141_263_1
   MetaNetX MNXR96069

51. Arsenite transport via diffusion (extracellular to periplasm)
   Arsenite [extracellular space] <-> Arsenite [periplasm]
   Genes: k141_152_68 or k141_153_25 or k141_23_21 or k141_240_20 or k141_263_1
   MetaNetX MNXR96073

52. L-aspartate transport via diffusion (extracellular to periplasm)
   L-Aspartate [extracellular space] <-> L-Aspartate [periplasm]
   Genes: k141_152_68 or k141_153_25 or k141_23_21 or k141_240_20 or k141_263_1
   MetaNetX MNXR96107

53. Beta-alanine transport via diffusion (extracellular to periplasm)
   Beta-Alanine [extracellular space] <-> Beta-Alanine [periplasm]
   Genes: k141_152_68 or k141_153_25 or k141_23_21 or k141_240_20 or k141_263_1
   MetaNetX MNXR95682

54. Butanesulfonate transport via diffusion (extracellular to periplasm)
   Butanesulfonate [extracellular space] <-> Butanesulfonate [periplasm]
   Genes: k141_152_68 or k141_153_25 or k141_23_21 or k141_240_20 or k141_263_1
   MetaNetX MNXR96351

55. Butyrate transport via diffusion (extracellular to periplasm)
   Butyrate (n-C4:0) [extracellular space] <-> Butyrate (n-C4:0) [periplasm]
   Genes: k141_152_68 or k141_153_25 or k141_23_21 or k141_240_20 or k141_263_1
   MetaNetX MNXR96352

56. Calcium (Ca+2) transport via diffusion (extracellular to periplasm), EC 3.6.3.8
   Calcium [extracellular space] <-> Calcium [periplasm]
   Genes: k141_152_68 or k141_153_25 or k141_23_21 or k141_240_20 or k141_263_1
   Rhea 29671, 29672; MetaNetX MNXR96436

57. Cadmium (Cd+2) transport via diffusion (extracellular to periplasm)
   Cadmium [extracellular space] <-> Cadmium [periplasm]
   Genes: k141_152_68 or k141_153_25 or k141_23_21 or k141_240_20 or k141_263_1
   Rhea 28707, 28708; MetaNetX MNXR96499

58. L-Cysteinylglycine transport via diffusion (extracellular to periplasm)
   Cys Gly [extracellular space] <-> Cys Gly [periplasm]
   Genes: k141_152_68 or k141_153_25 or k141_23_21 or k141_240_20 or k141_263_1
   MetaNetX MNXR96658

59. Choline transport via diffusion (extracellular to periplasm)
   Choline [extracellular space] <-> Choline [periplasm]
   Genes: k141_152_68 or k141_153_25 or k141_23_21 or k141_240_20 or k141_263_1
   Rhea 32751, 32752; MetaNetX MNXR96693

60. Chitobiose transport via diffusion (extracellular to periplasm)
   N,N'-diacetylchitobiose [extracellular space] <-> N,N'-diacetylchitobiose [periplasm]
   Genes: k141_153_25 or k141_23_21 or k141_240_20 or k141_263_1 or k141_274_35
   MetaNetX MNXR138171

61. Citrate transport via diffusion (extracellular to periplasm)
   Citrate [extracellular space] <-> Citrate [periplasm]
   Genes: k141_153_25 or k141_23_21 or k141_240_20 or k141_263_1
   Rhea 33183, 33184; MetaNetX MNXR96756

62. Cellobiose transport transport via diffusion extracellular to periplasm
   Cellobiose [extracellular space] <-> Cellobiose [periplasm]
   Genes: k141_153_25 or k141_23_21 or k141_240_20 or k141_263_1
   MetaNetX MNXR96760

63. Chloride (Cl-1) transport via diffusion (extracellular to periplasm)
   Chloride [extracellular space] <-> Chloride [periplasm]
   Genes: k141_152_68 or k141_153_25 or k141_23_21 or k141_240_20 or k141_263_1
   Rhea 29823, 29824; MetaNetX MNXR96797

64. CMP transport via diffusion (extracellular to periplasm)
   CMP [extracellular space] <-> CMP [periplasm]
   Genes: k141_152_68 or k141_153_25 or k141_23_21 or k141_240_20 or k141_263_1
   MetaNetX MNXR96806

65. Chloramphenicol transport via diffusion (extracellular to periplasm)
   Chloramphenicol [extracellular space] <-> Chloramphenicol [periplasm]
   Genes: k141_153_25 or k141_23_21 or k141_240_20 or k141_263_1
   Rhea 35287, 35288; MetaNetX MNXR96808

66. CO2 transport via diffusion (extracellular to periplasm)
   CO2 [extracellular space] <-> CO2 [periplasm]
   Genes: k141_152_68 or k141_153_25 or k141_23_21 or k141_240_20 or k141_263_1 (can also be spontaneous)
   MetaNetX MNXR96810

67. Cobalt (Co+2) transport via diffusion (extracellular to periplasm)
   Co2+ [extracellular space] <-> Co2+ [periplasm]
   Genes: k141_152_68 or k141_153_25 or k141_23_21 or k141_240_20 or k141_263_1
   Rhea 28578, 28579; MetaNetX MNXR96821

68. L-carnitine transport via diffusion (extracellular to periplasm)
   L-Carnitine [extracellular space] <-> L-Carnitine [periplasm]
   Genes: k141_152_68 or k141_153_25 or k141_23_21 or k141_240_20 or k141_263_1
   Rhea 34959, 34960; MetaNetX MNXR96906

69. Cytosine transport via diffusion (extracellular to periplasm)
   Cytosine [extracellular space] <-> Cytosine [periplasm]
   Genes: k141_152_68 or k141_153_25 or k141_23_21 or k141_240_20 or k141_263_1
   MetaNetX MNXR96928

70. Copper (Cu+2) transport via diffusion (extracellular to periplasm)
   Copper [extracellular space] <-> Copper [periplasm]
   Genes: k141_152_68 or k141_153_25 or k141_23_21 or k141_240_20 or k141_263_1
   Rhea 28703, 28704; MetaNetX MNXR96951

71. Copper (Cu+1) transport via diffusion (extracellular to periplasm)
   Cu+ [extracellular space] <-> Cu+ [periplasm]
   Genes: k141_152_68 or k141_153_25 or k141_23_21 or k141_240_20 or k141_263_1
   MetaNetX MNXR96954

72. Cyanide transport via diffusion (extracellular to periplasm)
   Hydrogen cyanide [extracellular space] <-> Hydrogen cyanide [periplasm]
   Genes: k141_152_68 or k141_153_25 or k141_23_21 or k141_240_20 or k141_263_1
   MetaNetX MNXR96957

73. Cyanate transport via diffusion (extracellular to periplasm)
   Cyanate [extracellular space] <-> Cyanate [periplasm]
   Genes: k141_152_68 or k141_153_25 or k141_23_21 or k141_240_20 or k141_263_1
   MetaNetX MNXR96963

74. D-cysteine transport via diffusion (extracellular to periplasm)
   D-Cysteine [extracellular space] <-> D-Cysteine [periplasm]
   Genes: k141_152_68 or k141_153_25 or k141_23_21 or k141_240_20 or k141_263_1
   MetaNetX MNXR96997

75. L-cysteine transport via diffusion (extracellular to periplasm)
   L-Cysteine [extracellular space] <-> L-Cysteine [periplasm]
   Genes: k141_152_68 or k141_153_25 or k141_23_21 or k141_240_20 or k141_263_1
   Rhea 29655, 29656; MetaNetX MNXR97029

76. Cytidine transport via diffusion (extracellular to periplasm)
   Cytidine [extracellular space] <-> Cytidine [periplasm]
   Genes: k141_152_68 or k141_153_25 or k141_23_21 or k141_240_20 or k141_263_1
   MetaNetX MNXR97043

77. D-Alanine transport via diffusion (extracellular to periplasm)
   D-Alanine [extracellular space] <-> D-Alanine [periplasm]
   Genes: k141_152_68 or k141_153_25 or k141_23_21 or k141_240_20 or k141_263_1
   MetaNetX MNXR95702

78. DAMP transport via diffusion (extracellular to periplasm)
   DAMP [extracellular space] <-> DAMP [periplasm]
   Genes: k141_152_68 or k141_153_25 or k141_23_21 or k141_240_20 or k141_263_1
   MetaNetX MNXR97136

79. 1,5-Diaminopentane transport via diffusion (extracellular to periplasm)
   1,5-Diaminopentane [extracellular space] <-> 1,5-Diaminopentane [periplasm]
   Genes: k141_152_68 or k141_153_25 or k141_23_21 or k141_240_20 or k141_263_1
   MetaNetX MNXR97147

80. D-arabinose transport via diffusion (extracellular to periplasm)
   D Arabinose [extracellular space] <-> D Arabinose [periplasm]
   Genes: k141_153_25 or k141_23_21 or k141_240_20 or k141_263_1
   MetaNetX MNXR95912

81. Decanoate transport via diffusion (extracellular to periplasm)
   Decanoate (n-C10:0) [extracellular space] <-> Decanoate (n-C10:0) [periplasm]
   Genes: k141_152_68 or k141_153_25 or k141_23_21 or k141_240_20 or k141_263_1
   MetaNetX MNXR97181

82. DCMP transport via diffusion (extracellular to periplasm)
   DCMP [extracellular space] <-> DCMP [periplasm]
   Genes: k141_152_68 or k141_153_25 or k141_23_21 or k141_240_20 or k141_263_1
   MetaNetX MNXR97186

83. 2-dehydro-3-deoxy-D-gluconate transport via diffusion (extracellular to periplasm)
   2-Dehydro-3-deoxy-D-gluconate [extracellular space] <-> 2-Dehydro-3-deoxy-D-gluconate [periplasm]
   Genes: k141_152_68 or k141_153_25 or k141_23_21 or k141_240_20 or k141_263_1
   MetaNetX MNXR138208

84. DGMP transport via diffusion (extracellular to periplasm)
   DGMP [extracellular space] <-> DGMP [periplasm]
   Genes: k141_152_68 or k141_153_25 or k141_23_21 or k141_240_20 or k141_263_1
   MetaNetX MNXR97322

85. Deoxyguanosine transport via diffusion (extracellular to periplasm)
   Deoxyguanosine [extracellular space] <-> Deoxyguanosine [periplasm]
   Genes: k141_152_68 or k141_153_25 or k141_23_21 or k141_240_20 or k141_263_1
   MetaNetX MNXR97324

86. Dihydroxyacetone transport via diffusion (extracellular to periplasm)
   Dihydroxyacetone [extracellular space] <-> Dihydroxyacetone [periplasm]
   Genes: k141_152_68 or k141_153_25 or k141_23_21 or k141_240_20 or k141_263_1
   MetaNetX MNXR97367

87. DIMP transport via diffusion (extracellular to periplasm)
   DIMP C10H12N4O7P [extracellular space] <-> DIMP C10H12N4O7P [periplasm]
   Genes: k141_152_68 or k141_153_25 or k141_23_21 or k141_240_20 or k141_263_1
   MetaNetX MNXR97463

88. Deoxyinosine transport via diffusion (extracellular to periplasm)
   Deoxyinosine [extracellular space] <-> Deoxyinosine [periplasm]
   Genes: k141_152_68 or k141_153_25 or k141_23_21 or k141_240_20 or k141_263_1
   MetaNetX MNXR97466

89. Dimethyl sulfoxide transport via diffusion (extracellular to periplasm)
   Dimethyl sulfoxide [extracellular space] <-> Dimethyl sulfoxide [periplasm]
   Genes: k141_152_68 or k141_153_25 or k141_23_21 or k141_240_20 or k141_263_1
   Rhea 29699, 29700; MetaNetX MNXR97533

90. Dimethyl sulfide transport via diffusion (extracellular to periplasm)
   Dimethyl sulfide [extracellular space] <-> Dimethyl sulfide [periplasm]
   Genes: k141_152_68 or k141_153_25 or k141_23_21 or k141_240_20 or k141_263_1
   MetaNetX MNXR97534

91. Dopamine transport via diffusion (extracellular to periplasm)
   Dopamine [extracellular space] <-> Dopamine [periplasm]
   Genes: k141_152_68 or k141_153_25 or k141_23_21 or k141_240_20 or k141_263_1
   MetaNetX MNXR97758

92. Doxorubicin transport via diffusion (extracellular to periplasm)
   Doxorubicin [extracellular space] <-> Doxorubicin [periplasm]
   Genes: k141_153_25 or k141_23_21 or k141_240_20 or k141_263_1
   Rhea 35079, 35080; MetaNetX MNXR97760

93. Deoxyribose transport via diffusion extracellular to periplasm
   Deoxyribose [extracellular space] <-> Deoxyribose [periplasm]
   Genes: k141_153_25 or k141_23_21 or k141_240_20 or k141_263_1
   MetaNetX MNXR97783

94. D-serine transport via diffusion (extracellular to periplasm)
   D-Serine [extracellular space] <-> D-Serine [periplasm]
   Genes: k141_152_68 or k141_153_25 or k141_23_21 or k141_240_20 or k141_263_1
   Rhea 29455, 29456; MetaNetX MNXR97799

95. DTMP transport via diffusion (extracellular to periplasm)
   DTMP [extracellular space] <-> DTMP [periplasm]
   Genes: k141_152_68 or k141_153_25 or k141_23_21 or k141_240_20 or k141_263_1
   MetaNetX MNXR97806

96. DUMP transport via diffusion (extracellular to periplasm)
   DUMP [extracellular space] <-> DUMP [periplasm]
   Genes: k141_152_68 or k141_153_25 or k141_23_21 or k141_240_20 or k141_263_1
   MetaNetX MNXR97813

97. D-lactate transport via diffusion (extracellular to periplasm)
   D-Lactate [extracellular space] <-> D-Lactate [periplasm]
   Genes: k141_152_68 or k141_153_25 or k141_23_21 or k141_240_20 or k141_263_1
   MetaNetX MNXR97840

98. Ethanolamine transport via diffusion (extracellular)
   Ethanolamine [extracellular space] <-> Ethanolamine [periplasm]
   Genes: k141_152_68 or k141_153_25 or k141_23_21 or k141_240_20 or k141_263_1
   Rhea 32747, 32748; MetaNetX MNXR97974

99. Ethanesulfonate transport via diffusion (extracellular to periplasm)
   Ethanesulfonate [extracellular space] <-> Ethanesulfonate [periplasm]
   Genes: k141_152_68 or k141_153_25 or k141_23_21 or k141_240_20 or k141_263_1
   MetaNetX MNXR97978

100. Ethanol transport via diffusion (extracellular to periplasm)
   Ethanol [extracellular space] <-> Ethanol [periplasm]
   Genes: k141_152_68 or k141_153_25 or k141_23_21 or k141_240_20 or k141_263_1
   Rhea 35267, 35268; MetaNetX MNXR97980

101. Fructose 6-phosphate transport via diffusion (extracellular to periplasm)
   D-Fructose 6-phosphate [extracellular space] <-> D-Fructose 6-phosphate [periplasm]
   Genes: k141_152_68 or k141_153_25 or k141_23_21 or k141_240_20 or k141_263_1
   MetaNetX MNXR99076

102. Formaldehyde transport via diffusion (extracellular to periplasm)
   Formaldehyde [extracellular space] <-> Formaldehyde [periplasm]
   Genes: k141_152_68 or k141_153_25 or k141_23_21 or k141_240_20 or k141_263_1
   MetaNetX MNXR99238

103. Iron (II) transport via diffusion (extracellular to periplasm)
   Fe2+ [extracellular space] <-> Fe2+ [periplasm]
   Genes: k141_152_68 or k141_153_25 or k141_180_68 or k141_23_21 or k141_240_20 or k141_263_1
   Rhea 28486, 28487; MetaNetX MNXR99505

104. Iron (III) transport via diffusion (extracellular to periplasm)
   Iron (Fe3+) [extracellular space] <-> Iron (Fe3+) [periplasm]
   Genes: k141_152_68 or k141_153_25 or k141_23_21 or k141_240_20 or k141_263_1
   Rhea 34971, 34972; MetaNetX MNXR99522

105. Formamide transport via diffusion extracellular to periplasm
   Formamide [extracellular space] <-> Formamide [periplasm]
   Genes: k141_153_25 or k141_23_21 or k141_240_20 or k141_263_1
   MetaNetX MNXR99611

106. Formate transport via diffusion (extracellular to periplasm)
   Formate [extracellular space] <-> Formate [periplasm]
   Genes: k141_152_68 or k141_153_25 or k141_23_21 or k141_240_20 or k141_263_1
   Rhea 29679, 29680; MetaNetX MNXR99620

107. D-fructuronate transport via diffusion (extracellular)
   D-Fructuronate [extracellular space] <-> D-Fructuronate [periplasm]
   Genes: k141_152_68 or k141_153_25 or k141_23_21 or k141_240_20 or k141_263_1
   MetaNetX MNXR99659

108. D-fructose transport via diffusion (extracellular to periplasm)
   D-Fructose [extracellular space] <-> D-Fructose [periplasm]
   Genes: k141_152_68 or k141_153_25 or k141_23_21 or k141_240_20 or k141_263_1
   MetaNetX MNXR99663

109. L-fucose transport via diffusion (extracellular to periplasm)
   L-Fucose [extracellular space] <-> L-Fucose [periplasm]
   Genes: k141_152_68 or k141_153_25 or k141_23_21 or k141_240_20 or k141_263_1
   MetaNetX MNXR99704

110. Fumarate transport via diffusion (extracellular to periplasm)
   Fumarate [extracellular space] <-> Fumarate [periplasm]
   Genes: k141_152_68 or k141_153_25 or k141_23_21 or k141_240_20 or k141_263_1
   MetaNetX MNXR99715

111. Fusidic acid transport via diffusion (extracellular to periplasm)
   Fusidic acid [extracellular space] <-> Fusidic acid [periplasm]
   Genes: k141_153_25 or k141_23_21 or k141_240_20 or k141_263_1
   Rhea 35103, 35104; MetaNetX MNXR99717

112. D-glucose 1-phosphate transport via diffusion
   D-Glucose 1-phosphate [extracellular space] <-> D-Glucose 1-phosphate [periplasm]
   Genes: k141_152_68 or k141_153_25 or k141_23_21 or k141_240_20 or k141_263_1
   MetaNetX MNXR99849

113. Glycero-3-phosphocholine transport via diffusion (extracellular to periplasm)
   Sn-Glycero-3-phosphocholine [extracellular space] <-> Sn-Glycero-3-phosphocholine [periplasm]
   Genes: k141_152_68 or k141_153_25 or k141_23_21 or k141_240_20 or k141_263_1
   Rhea 32911, 32912; MetaNetX MNXR99874

114. Glycero-3-phosphoethanolamine transport via diffusion (extracellular to periplasm)
   Sn-Glycero-3-phosphoethanolamine [extracellular space] <-> Sn-Glycero-3-phosphoethanolamine [periplasm]
   Genes: k141_152_68 or k141_153_25 or k141_23_21 or k141_240_20 or k141_263_1
   MetaNetX MNXR99884

115. Glycerophoglycerol transport via diffusion (extracellular to periplasm)
   Glycerophosphoglycerol [extracellular space] <-> Glycerophosphoglycerol [periplasm]
   Genes: k141_152_68 or k141_153_25 or k141_23_21 or k141_240_20 or k141_263_1
   MetaNetX MNXR99886

116. Glycero-3-phospho-1-inositol transport via diffusion (extracellular to periplasm)
   Sn-Glycero-3-phospho-1-inositol [extracellular space] <-> Sn-Glycero-3-phospho-1-inositol [periplasm]
   Genes: k141_152_68 or k141_153_25 or k141_23_21 or k141_240_20 or k141_263_1
   Rhea 32915, 32916; MetaNetX MNXR99888

117. Glycerophosphserine transport via diffusion (extracellular to periplasm)
   Glycerophosphoserine [extracellular space] <-> Glycerophosphoserine [periplasm]
   Genes: k141_152_68 or k141_153_25 or k141_23_21 or k141_240_20 or k141_263_1
   MetaNetX MNXR99893

118. Glucose 6-phosphate transport via diffusion (extracellular to periplasm)
   D-Glucose 6-phosphate [extracellular space] <-> D-Glucose 6-phosphate [periplasm]
   Genes: k141_152_68 or k141_153_25 or k141_23_21 or k141_240_20 or k141_263_1
   MetaNetX MNXR99915

119. D-galactose 1-phosphate transport via diffusion (extracellular to periplasm)
   Alpha-D-Galactose 1-phosphate [extracellular space] <-> Alpha-D-Galactose 1-phosphate [periplasm]
   Genes: k141_152_68 or k141_153_25 or k141_23_21 or k141_240_20 or k141_263_1
   MetaNetX MNXR99923

120. D Galactosamine transport transport via diffusion extracellular to periplasm
   D Galactosamine C6H13NO5 [extracellular space] <-> D Galactosamine C6H13NO5 [periplasm]
   Genes: k141_153_25 or k141_23_21 or k141_240_20 or k141_263_1
   MetaNetX MNXR99933

121. Beta D-galactose transport via diffusion (extracellular to periplasm)
   Beta D-Galactose [extracellular space] <-> Beta D-Galactose [periplasm]
   Genes: k141_152_68 or k141_153_25 or k141_23_21 or k141_240_20 or k141_263_1
   MetaNetX MNXR99953

122. L-galactonate transport via diffusion (extracellular to periplasm)
   L-Galactonate [extracellular space] <-> L-Galactonate [periplasm]
   Genes: k141_152_68 or k141_153_25 or k141_23_21 or k141_240_20 or k141_263_1
   MetaNetX MNXR99959

123. D-galactonate transport via diffusion (extracellular to periplasm)
   D-Galactonate [extracellular space] <-> D-Galactonate [periplasm]
   Genes: k141_152_68 or k141_153_25 or k141_23_21 or k141_240_20 or k141_263_1
   MetaNetX MNXR99961

124. D-galactarte transport via diffusion (extracellular to periplasm)
   D-Galactarate [extracellular space] <-> D-Galactarate [periplasm]
   Genes: k141_152_68 or k141_153_25 or k141_23_21 or k141_240_20 or k141_263_1
   Rhea 28478, 28479; MetaNetX MNXR99963

125. Galactitol transport via diffusion (extracellular to periplasm)
   Galactitol [extracellular space] <-> Galactitol [periplasm]
   Genes: k141_152_68 or k141_153_25 or k141_23_21 or k141_240_20 or k141_263_1
   Rhea 33143, 33144; MetaNetX MNXR100019

126. D-galacturonate transport via diffusion (extracellular to periplasm)
   D-Galacturonate [extracellular space] <-> D-Galacturonate [periplasm]
   Genes: k141_152_68 or k141_153_25 or k141_23_21 or k141_240_20 or k141_263_1
   MetaNetX MNXR100021

127. D-galactose transport via diffusion (extracellular to periplasm)
   D-Galactose [extracellular space] <-> D-Galactose [periplasm]
   Genes: k141_152_68 or k141_153_25 or k141_23_21 or k141_240_20 or k141_263_1
   Rhea 34915, 34916; MetaNetX MNXR100025

128. D-glucosamine 6-phosphate transport via diffusion (extracellular to periplasm)
   D-Glucosamine 6-phosphate [extracellular space] <-> D-Glucosamine 6-phosphate [periplasm]
   Genes: k141_152_68 or k141_153_25 or k141_23_21 or k141_240_20 or k141_263_1
   MetaNetX MNXR100031

129. D-glucosamine transport via diffusion (extracellular to periplasm)
   D-Glucosamine [extracellular space] <-> D-Glucosamine [periplasm]
   Genes: k141_152_68 or k141_153_25 or k141_23_21 or k141_240_20 or k141_263_1
   MetaNetX MNXR100035

130. Gamma-butyrobetaine transport via diffusion (extracellular to periplasm)
   Gamma-butyrobetaine [extracellular space] <-> Gamma-butyrobetaine [periplasm]
   Genes: k141_153_25 or k141_23_21 or k141_240_20 or k141_263_1
   Rhea 32835, 32836; MetaNetX MNXR100053

131. GDP transport via diffusion (extracellular to periplasm)
   GDP [extracellular space] <-> GDP [periplasm]
   Genes: k141_152_68 or k141_153_25 or k141_23_21 or k141_240_20 or k141_263_1
   MetaNetX MNXR100096

132. D-gluconate transport via diffusion (extracellular to periplasm)
   D-Gluconate [extracellular space] <-> D-Gluconate [periplasm]
   Genes: k141_152_68 or k141_153_25 or k141_23_21 or k141_240_20 or k141_263_1
   MetaNetX MNXR100210

133. D-glucarate transport via diffusion (extracellular to periplasm)
   D-Glucarate [extracellular space] <-> D-Glucarate [periplasm]
   Genes: k141_152_68 or k141_153_25 or k141_23_21 or k141_240_20 or k141_263_1
   Rhea 28474, 28475; MetaNetX MNXR100222

134. D-glucuronate 1-phosphate transport via diffusion (extracellular to periplasm)
   D-Glucuronate 1-phosphate [extracellular space] <-> D-Glucuronate 1-phosphate [periplasm]
   Genes: k141_152_68 or k141_153_25 or k141_23_21 or k141_240_20 or k141_263_1
   MetaNetX MNXR100231

135. D-glucuronat transport via diffusion (extracellular to periplasm)
   D-Glucuronate [extracellular space] <-> D-Glucuronate [periplasm]
   Genes: k141_152_68 or k141_153_25 or k141_23_21 or k141_240_20 or k141_263_1
   MetaNetX MNXR100235

136. Glucose transport via diffusion (extracellular to periplasm)
   D-Glucose [extracellular space] <-> D-Glucose [periplasm]
   Genes: k141_153_25 or k141_23_21 or k141_240_20 or k141_263_1
   MetaNetX MNXR100188

137. L-glutamine transport via diffusion (extracellular to periplasm)
   L-Glutamine [extracellular space] <-> L-Glutamine [periplasm]
   Genes: k141_152_68 or k141_153_25 or k141_23_21 or k141_240_20 or k141_263_1
   MetaNetX MNXR100259

138. L-glutamate transport via diffusion (extracellular to periplasm)
   L-Glutamate [extracellular space] <-> L-Glutamate [periplasm]
   Genes: k141_152_68 or k141_153_25 or k141_23_21 or k141_240_20 or k141_263_1
   MetaNetX MNXR100301

139. Glyceraldehyde transport via diffusion (extracellular to periplasm)
   D-Glyceraldehyde [extracellular space] <-> D-Glyceraldehyde [periplasm]
   Genes: k141_152_68 or k141_153_25 or k141_23_21 or k141_240_20 or k141_263_1
   MetaNetX MNXR100311

140. Glycine betaine transport via diffusion (extracellular to periplasm)
   Glycine betaine [extracellular space] <-> Glycine betaine [periplasm]
   Genes: k141_152_68 or k141_153_25 or k141_23_21 or k141_240_20 or k141_263_1
   Rhea 28943, 28944; MetaNetX MNXR100317

Subsystem: Transport, Outer Membrane Porin